One subsystem of Lactobacillus crispatus strain VMC6 (Tjmoutinho/Lactobacillus), a genome-scale metabolic model of Lactobacillus crispatus: 14 reactions and 14 genes.
The model file names no subsystems; reactions are grouped by the subsystem or pathway that their identifiers have in BiGG, VMH, KEGG or MetaCyc, so a group may be only a fragment of its pathway.

1. N-Acetylneuraminate pyruvate-lyase (N-acetyl-D-mannosamine-forming), EC 2.7.1.59, 4.1.3.3, 4.2.1.66
   Neu5Ac ⇌ Pyruvate + N-Acetyl-D-mannosamine  (cytosol)
   Genes: 47770_._30_._peg_._1437 or 47770_._30_._peg_._1437

2. CDP-3,6-dideoxy-D-glucose 2-epimerase, EC 5.1.3.10
   CDPparatose ⇌ CDPtyvelose  (cytosol)
   Genes: 47770_._30_._peg_._1077 or 47770_._30_._peg_._893

3. N-Acetyl-D-glucosamine-6-phosphate amidohydrolase, EC 3.5.1.25
   H2O + N-Acetyl-D-glucosamine 6-phosphate ⇌ Acetate + D-Glucosamine phosphate  (cytosol)
   Genes: 47770_._30_._peg_._1428 or 47770_._30_._peg_._248

4. D-glucosamine-6-phosphate aminohydrolase (ketol isomerizing), EC 3.5.99.6
   H2O + D-Glucosamine phosphate → NH3 + D-fructose-6-phosphate  (cytosol)
   Genes: 47770_._30_._peg_._1105

5. D-Glucosamine 1-phosphate 1,6-phosphomutase, EC 5.4.2.10
   D-Glucosamine1-phosphate ⇌ D-Glucosamine phosphate  (cytosol)
   Genes: 47770_._30_._peg_._1213

6. N-Acetyl-D-glucosamine 6-phosphate 2-epimerase, EC 5.1.3.9
   N-Acetyl-D-glucosamine 6-phosphate ⇌ N-Acetylmannosamine 6-phosphate  (cytosol)
   Genes: 47770_._30_._peg_._1430

7. UDP-N-acetylmuramate:NADP+ oxidoreductase, EC 1.1.1.158, 1.3.1.98
   NADP + UDP-MurNAc ⇌ NADPH + H+ + UDP-N-acetylglucosamine enolpyruvate  (cytosol)
   Genes: 47770_._30_._peg_._1206

8. Phosphoenolpyruvate:UDP-N-acetyl-D-glucosamine 1-carboxyvinyl-transferase, EC 2.5.1.7
   UDP-N-acetylglucosamine + Phosphoenolpyruvate ⇌ Phosphate + UDP-N-acetylglucosamine enolpyruvate  (cytosol)
   Genes: 47770_._30_._peg_._2543

9. Acetyl-CoA:D-glucosamine-1-phosphate N-acetyltransferase, EC 2.3.1.157
   Acetyl-CoA + D-Glucosamine1-phosphate → CoA + H+ + N-Acetyl-D-glucosamine1-phosphate  (cytosol)
   Genes: 47770_._30_._peg_._2553 and 47770_._30_._peg_._2553

10. UTP:N-acetyl-alpha-D-glucosamine-1-phosphate uridylyltransferase, EC 2.7.7.23
   UTP + N-Acetyl-D-glucosamine1-phosphate ⇌ PPi + UDP-N-acetylglucosamine  (cytosol)
   Genes: 47770_._30_._peg_._2553 and 47770_._30_._peg_._2553

11. UDP-N-acetyl-D-glucosamine 2-epimerase, EC 3.2.1.183, 5.1.3.14
   H2O + UDP-N-acetylglucosamine → UDP + N-Acetyl-D-mannosamine  (cytosol)
   Genes: 47770_._30_._peg_._1077 or 47770_._30_._peg_._893

12. UDP-N-acetyl-D-glucosamine 4-epimerase, EC 5.1.3.2, 5.1.3.7
   UDP-N-acetylglucosamine ⇌ UDP-N-acetyl-D-galactosamine  (cytosol)
   Genes: 47770_._30_._peg_._598

13. UDP-N-acetyl-D-glucosamine 2-epimerase, EC 5.1.3.14
   UDP-N-acetylglucosamine ⇌ UDP-N-acetyl-D-mannosamine  (cytosol)
   Genes: 47770_._30_._peg_._1077 or 47770_._30_._peg_._893

14. ATP:D-galacturonate 1-phosphotransferase, EC 2.7.1.44
   ATP + D-Galacturonate ⇌ ADP + H+ + D-Galacturonate 1-phosphate  (cytosol)
   Genes: 47770_._30_._peg_._1409 or 47770_._30_._peg_._1410

Genes: 47770_._30_._peg_._1437, 47770_._30_._peg_._1077, 47770_._30_._peg_._893, 47770_._30_._peg_._598, 47770_._30_._peg_._1428, 47770_._30_._peg_._248, 47770_._30_._peg_._1105, 47770_._30_._peg_._1430, 47770_._30_._peg_._1206, 47770_._30_._peg_._2543, 47770_._30_._peg_._2553, 47770_._30_._peg_._1409, 47770_._30_._peg_._1410, 47770_._30_._peg_._1213

Subsystem: Amino sugar and nucleotide sugar metabolism